KBase model GCF_000225345.1: Propanoate metabolism
Organism: Roseburia hominis A2-183
5 reactions and 6 genes.
The model file names no subsystems; reactions are grouped by the subsystem or pathway that their identifiers have in BiGG, VMH, KEGG or MetaCyc, so a group may be only a fragment of its pathway.

1. propanoyl-CoA:formate C-propanoyltransferase (rxn04794_c0), EC 2.3.1.-, 2.3.1.54
   CoA + 2-Oxobutyrate ⇌ Formate + Propionyl-CoA  (cytosol)
   Genes: pflB [RHOM_RS02105]

2. propanoyl-CoA:phosphate propanoyltransferase (rxn00670_c0), EC 2.3.1.-, 2.3.1.222, 2.3.1.8
   Phosphate + Propionyl-CoA ⇌ CoA + Propionyl phosphate  (cytosol)
   Genes: pta [RHOM_RS14025]

3. ATP:propanoate phosphotransferase (rxn00985_c0), EC 2.7.2.1, 2.7.2.15
   ATP + Propionate ⇌ ADP + Propionyl phosphate  (cytosol)
   Genes: RHOM_RS09655

4. glycerone-phosphate phosphate-lyase (methylglyoxal-forming) (rxn00748_c0), EC 4.2.3.3
   Glycerone-phosphate → Phosphate + 2-Oxopropanal  (cytosol)
   Genes: RHOM_RS09105 and RHOM_RS07475

5. Propane-1,2-diol:NAD+ oxidoreductase (rxn01615_c0), EC 1.1.1.77
   NAD + 1,2-Propanediol ⇌ NADH + H+ + L-Lactaldehyde  (cytosol)
   Genes: fucO [RHOM_RS02600]

Genes: pflB, RHOM_RS09105, RHOM_RS07475, pta, fucO, RHOM_RS09655